methylglyoxal degradation III in an organism or community that the file does not name
Subsystem of Cecum.out.p_ctg.gfa.seq.fa.len.circular.fa.152 (ParkinsonLab/ChickenGIT_modeling), a genome-scale metabolic model of an organism or community that the file does not name. It holds 26 reactions and 2 genes.

- NAD + Glycerol ⇌ H+ + NADH + D-Glyceraldehyde in the cytosol. Glycerol:NAD+ oxidoreductase (EC 1.1.1.1), encoded by Cecum_out_p_ctg_gfa_seq_fa_len_circular__583896_581326 or Cecum_out_p_ctg_gfa_seq_fa_len_circular__980662_979580. KEGG R01036; MetaNetX MNXR95709.
- NADP + Glycerol ⇌ H+ + NADPH + D-Glyceraldehyde in the cytosol. Glycerol:NADP+ oxidoreductase (EC 1.1.1.21, 1.1.1.139), encoded by Cecum_out_p_ctg_gfa_seq_fa_len_circular__980662_979580. KEGG R01041; MetaNetX MNXR95711.
- NADP + Xylitol ⇌ H+ + NADPH + Xylose in the cytosol. Xylitol:NADP+ oxidoreductase (EC 1.1.1.21, 1.1.1.139), encoded by Cecum_out_p_ctg_gfa_seq_fa_len_circular__980662_979580. KEGG R01431; MetaNetX MNXR105261.
- NAD + L-Lyxitol ⇌ H+ + NADH + L-Arabinose in the cytosol. L-Arabitol:NAD+ 1-oxidoreductase (EC 1.1.1.21, 1.1.1.139), encoded by Cecum_out_p_ctg_gfa_seq_fa_len_circular__980662_979580. KEGG R01758; MetaNetX MNXR107157.
- NADP + L-Lyxitol ⇌ H+ + NADPH + L-Arabinose in the cytosol. L-Arabitol:NADP+ 1-oxidoreductase (EC 1.1.1.21, 1.1.1.139), encoded by Cecum_out_p_ctg_gfa_seq_fa_len_circular__980662_979580. KEGG R01759; MetaNetX MNXR107158.
- NADP + Sorbitol ⇌ H+ + D-Glucose + NADPH in the cytosol. D-Glucitol:NADP+ 1-oxidoreductase (EC 1.1.1.21, 1.1.1.139), encoded by Cecum_out_p_ctg_gfa_seq_fa_len_circular__980662_979580.
- NADP + 1,2-Propanediol ⇌ H+ + NADPH + Lactaldehyde in the cytosol. Propane-1,2-diol:NAD+ 1-oxidoreductase (EC 1.1.1.21, 1.1.1.139), encoded by Cecum_out_p_ctg_gfa_seq_fa_len_circular__980662_979580. KEGG R02259, R02577; MetaNetX MNXR107414.
- NAD + Lactaldehyde ⇌ H+ + NADH + 2-Oxopropanal in the cytosol. Lactaldehyde:NAD+ 1-oxidoreductase (EC 1.1.1.21, 1.1.1.139), encoded by Cecum_out_p_ctg_gfa_seq_fa_len_circular__980662_979580. KEGG R02531, R10715; MetaNetX MNXR95715.
- NAD + D-Lactaldehyde ⇌ H+ + NADH + 2-Oxopropanal in the cytosol. (R)-Lactaldehyde:NAD+ oxidoreductase (EC 1.1.1.21, 1.1.1.139), encoded by Cecum_out_p_ctg_gfa_seq_fa_len_circular__980662_979580. KEGG R02527; MetaNetX MNXR101008.
- NAD + L-Lactaldehyde ⇌ H+ + NADH + 2-Oxopropanal in the cytosol. Lactaldehyde:NAD+ 1-oxidoreductase (EC 1.1.1.21, 1.1.1.139), encoded by Cecum_out_p_ctg_gfa_seq_fa_len_circular__980662_979580.
- NAD + Alditol ⇌ H+ + NADH + Aldose in the cytosol. Alditol:NAD+ 1-oxidoreductase (EC 1.1.1.21, 1.1.1.139), encoded by Cecum_out_p_ctg_gfa_seq_fa_len_circular__980662_979580. KEGG R02819; MetaNetX MNXR107749.
- NADP + Alditol ⇌ H+ + NADPH + Aldose in the cytosol. Alditol:NADP+ 1-oxidoreductase (EC 1.1.1.21, 1.1.1.139), encoded by Cecum_out_p_ctg_gfa_seq_fa_len_circular__980662_979580. KEGG R02820; MetaNetX MNXR107750.
- H+ + NADH + Galactose ⇌ NAD + Dulcose in the cytosol. galactitol:NAD+ 1-oxidoreductase (EC 1.1.1.21, 1.1.1.139), encoded by Cecum_out_p_ctg_gfa_seq_fa_len_circular__980662_979580. KEGG R01093; MetaNetX MNXR106821.
- H+ + NADPH + Galactose ⇌ NADP + Dulcose in the cytosol. galactitol:NADP+ 1-oxidoreductase (EC 1.1.1.21, 1.1.1.139), encoded by Cecum_out_p_ctg_gfa_seq_fa_len_circular__980662_979580. KEGG R01095; MetaNetX MNXR100003.
- H+ + NADH + beta D-Galactose ⇌ NAD + Dulcose in the cytosol. galactitol:NAD+ 1-oxidoreductase (EC 1.1.1.21, 1.1.1.139), encoded by Cecum_out_p_ctg_gfa_seq_fa_len_circular__980662_979580.
- H+ + NADH + alpha-D-Galactose ⇌ NAD + Dulcose in the cytosol. galactitol:NAD+ 1-oxidoreductase (EC 1.1.1.21, 1.1.1.139), encoded by Cecum_out_p_ctg_gfa_seq_fa_len_circular__980662_979580.
- H+ + NADPH + beta D-Galactose ⇌ NADP + Dulcose in the cytosol. galactitol:NADP+ 1-oxidoreductase (EC 1.1.1.21, 1.1.1.139), encoded by Cecum_out_p_ctg_gfa_seq_fa_len_circular__980662_979580.
- H+ + NADPH + alpha-D-Galactose ⇌ NADP + Dulcose in the cytosol. galactitol:NADP+ 1-oxidoreductase (EC 1.1.1.21, 1.1.1.139), encoded by Cecum_out_p_ctg_gfa_seq_fa_len_circular__980662_979580.
- NADP + Xylitol ⇌ H+ + NADPH + alpha-D-Xylose in the cytosol. xylitol:NADP+ oxidoreductase (EC 1.1.1.21, 1.1.1.139), encoded by Cecum_out_p_ctg_gfa_seq_fa_len_circular__980662_979580.
- NADP + Xylitol ⇌ H+ + NADPH + beta-D-Xylose in the cytosol. xylitol:NADP+ oxidoreductase (EC 1.1.1.21, 1.1.1.139), encoded by Cecum_out_p_ctg_gfa_seq_fa_len_circular__980662_979580.
- NAD + L-Lyxitol ⇌ H+ + NADH + beta-L-Arabinose in the cytosol. L-Arabitol:NAD+ 1-oxidoreductase (EC 1.1.1.21, 1.1.1.139), encoded by Cecum_out_p_ctg_gfa_seq_fa_len_circular__980662_979580.
- NADP + L-Lyxitol ⇌ H+ + NADPH + beta-L-Arabinose in the cytosol. L-Arabitol:NADP+ 1-oxidoreductase (EC 1.1.1.21, 1.1.1.139), encoded by Cecum_out_p_ctg_gfa_seq_fa_len_circular__980662_979580.
- NAD + L-Lyxitol ⇌ H+ + NADH + alpha-L-Arabinose in the cytosol. L-Arabitol:NAD+ 1-oxidoreductase (EC 1.1.1.21, 1.1.1.139), encoded by Cecum_out_p_ctg_gfa_seq_fa_len_circular__980662_979580.
- NADP + L-Lyxitol ⇌ H+ + NADPH + alpha-L-Arabinose in the cytosol. L-Arabitol:NADP+ 1-oxidoreductase (EC 1.1.1.21, 1.1.1.139), encoded by Cecum_out_p_ctg_gfa_seq_fa_len_circular__980662_979580.
- NADP + (2S)-propane-1,2-diol ⇌ H+ + NADPH + L-Lactaldehyde in the cytosol. Propane-1,2-diol:NAD+ 1-oxidoreductase (EC 1.1.1.21, 1.1.1.139), encoded by Cecum_out_p_ctg_gfa_seq_fa_len_circular__980662_979580.
- NADP + (R)-1,2-Propanediol ⇌ H+ + NADPH + D-Lactaldehyde in the cytosol. Propane-1,2-diol:NAD+ 1-oxidoreductase (EC 1.1.1.21, 1.1.1.139), encoded by Cecum_out_p_ctg_gfa_seq_fa_len_circular__980662_979580.